Metabolic pathways - Saccharolobus islandicus Y.N.15.51 (part 3 of 5)
KEGG pathway sin01100
Organism: Saccharolobus islandicus Y.N.15.51 (Prokaryotes > Archaea > Thermoproteota > Saccharolobus)
The steps and any description are KEGG's general ones. This genome's genes are matched to them by orthology.

## C5 isoprenoid biosynthesis, mevalonate pathway, archaea (module M00849, partly present)
(6) trans-Anhydromevalonate 5-phosphate <=> Isopentenyl phosphate. trans-Anhydromevalonate 5-phosphate <=> Isopentenyl phosphate + CO2 (R12895, EC 4.1.1.126). Catalysed by flavin prenyltransferase: YN1551_1142.
(7) From the product of step 3: (R)-Mevalonate <=> (R)-Mevalonate 3-phosphate. Reaction R10779. No gene is listed for this step.
(8) (R)-Mevalonate 3-phosphate <=> (R)-Mevalonate 3,5-bisphosphate. Reaction R10780. No gene is listed for this step.
(9) (R)-Mevalonate 3,5-bisphosphate <=> Isopentenyl phosphate. Reaction R10781. No gene is listed for this step.
(10) Isopentenyl phosphate <=> Isopentenyl diphosphate. ATP + Isopentenyl phosphate <=> ADP + Isopentenyl diphosphate (R10093, EC 2.7.4.26). Catalysed by isopentenyl phosphate kinase: YN1551_0737.
(11) Isopentenyl diphosphate <=> Dimethylallyl diphosphate. Reaction R01123 (YN1551_0736), as in step 7 of module M00095.

## Siroheme biosynthesis, glutamyl-tRNA => siroheme (module M00846, partly present)
(1) L-Glutamyl-tRNA(Glu) <=> (S)-4-Amino-5-oxopentanoate. L-Glutamyl-tRNA(Glu) + NADPH + H+ <=> (S)-4-Amino-5-oxopentanoate + tRNA(Glu) + NADP+ (R04109, EC 1.2.1.70). Catalysed by glutamyl-tRNA reductase: YN1551_0841.
(2) (S)-4-Amino-5-oxopentanoate <=> 5-Aminolevulinate. 5-Aminolevulinate <=> (S)-4-Amino-5-oxopentanoate (R02272, EC 5.4.3.8). Catalysed by glutamate-1-semialdehyde 2,1-aminomutase: YN1551_0843.
(3) 5-Aminolevulinate <=> Porphobilinogen. 2 5-Aminolevulinate <=> Porphobilinogen + 2 H2O (R00036, EC 4.2.1.24). Catalysed by porphobilinogen synthase: YN1551_0842.
(4) Porphobilinogen <=> Hydroxymethylbilane. 4 Porphobilinogen + H2O <=> Hydroxymethylbilane + 4 Ammonia (R00084, EC 2.5.1.61). Catalysed by hydroxymethylbilane synthase: YN1551_0844.
(5) Hydroxymethylbilane <=> Uroporphyrinogen III. Hydroxymethylbilane <=> Uroporphyrinogen III + H2O (R03165, EC 4.2.1.75). Catalysed by uroporphyrinogen-III synthase: YN1551_0845.
(6) Uroporphyrinogen III <=> Precorrin 2. Reaction R03194 (YN1551_0338, YN1551_2833), as in step 1 of module M00924.
(7) Precorrin 2 <=> Sirohydrochlorin. Reaction R03947 (YN1551_0840), as in step 2 of module M00924.
(8) Sirohydrochlorin <=> Siroheme. Reaction R02864. No gene is listed for this step.

## Cobalamin biosynthesis, cobyrinate a,c-diamide => cobalamin (module M00122, partly present)
(1) Cob(II)yrinate a,c diamide <=> Adenosyl cobyrinate a,c diamide. 2 ATP + 2 Cob(II)yrinate a,c diamide + [Reduced NADPH---hemoprotein reductase] <=> 2 Triphosphate + 2 Adenosyl cobyrinate a,c diamide + [Oxidized NADPH---hemoprotein reductase] (R12184, EC 2.5.1.17). Catalysed by cob(I)alamin adenosyltransferase: YN1551_1082, YN1551_1289.
(2) Adenosyl cobyrinate a,c diamide <=> Adenosyl cobyrinate hexaamide. Adenosyl cobyrinate a,c diamide + 4 L-Glutamine + 4 ATP + 4 H2O <=> Adenosyl cobyrinate hexaamide + 4 L-Glutamate + 4 Orthophosphate + 4 ADP (R05225, EC 6.3.5.10). Catalysed by adenosylcobyric acid synthase: YN1551_0656.
(3) Adenosyl cobyrinate hexaamide <=> Adenosyl cobinamide. ATP + Adenosyl cobyrinate hexaamide + (R)-1-Aminopropan-2-ol <=> ADP + Orthophosphate + Adenosyl cobinamide (R07302, EC 6.3.1.10). Catalysed by adenosylcobinamide-phosphate synthase: YN1551_0658.
(4) Adenosyl cobinamide <=> Adenosyl cobinamide phosphate. Reaction R05221 or R06558. No gene is listed for this step.
* Alternative to steps 3-4: Adenosyl cobyrinate hexaamide <=> Adenosyl cobinamide phosphate. Adenosyl cobyrinate hexaamide + D-1-Aminopropan-2-ol O-phosphate + ATP <=> Adenosyl cobinamide phosphate + ADP + Orthophosphate (R06529, EC 6.3.1.10). Catalysed by adenosylcobinamide-phosphate synthase: YN1551_0658.
(5) Adenosyl cobinamide phosphate <=> Adenosine-GDP-cobinamide. Adenosyl cobinamide phosphate + GTP <=> Adenosine-GDP-cobinamide + Diphosphate (R05222, EC 2.7.7.62). Catalysed by adenosylcobinamide-phosphate guanylyltransferase: YN1551_0727.
(6) New starting compound: Dimethylbenzimidazole <=> N1-(5-Phospho-alpha-D-ribosyl)-5,6-dimethylbenzimidazole. Reaction R04148. No gene is listed for this step.
(7) N1-(5-Phospho-alpha-D-ribosyl)-5,6-dimethylbenzimidazole <=> alpha-Ribazole. Reaction R04594. No gene is listed for this step.
(8) Adenosine-GDP-cobinamide + alpha-Ribazole <=> Cobamide coenzyme. Cobamide coenzyme + GMP <=> Adenosine-GDP-cobinamide + alpha-Ribazole (R05223, EC 2.7.8.26). Catalysed by adenosylcobinamide-GDP ribazoletransferase: YN1551_0657.

## Coenzyme A biosynthesis, archaea, 2-oxoisovalerate => 4-phosphopantoate => CoA (module M00914, partly present)
(1) 3-Methyl-2-oxobutanoic acid <=> 2-Dehydropantoate. 5,10-Methylenetetrahydrofolate + 3-Methyl-2-oxobutanoic acid + H2O <=> Tetrahydrofolate + 2-Dehydropantoate (R01226, EC 2.1.2.11). Catalysed by 3-methyl-2-oxobutanoate hydroxymethyltransferase: YN1551_2797.
(2) 2-Dehydropantoate <=> (R)-Pantoate. Reaction R02472. No gene is listed for this step.
(3) (R)-Pantoate <=> (R)-4-Phosphopantoate. ATP + (R)-Pantoate <=> ADP + (R)-4-Phosphopantoate (R09378, EC 2.7.1.169). Catalysed by pantoate kinase: YN1551_2795.
(4) (R)-4-Phosphopantoate <=> D-4'-Phosphopantothenate. ATP + (R)-4-Phosphopantoate + beta-Alanine <=> AMP + Diphosphate + D-4'-Phosphopantothenate (R09379, EC 6.3.2.36). Catalysed by 4-phosphopantoate---beta-alanine ligase: YN1551_2796.
(5) D-4'-Phosphopantothenate <=> (R)-4'-Phosphopantothenoyl-L-cysteine. CTP + D-4'-Phosphopantothenate + L-Cysteine <=> CMP + Diphosphate + (R)-4'-Phosphopantothenoyl-L-cysteine (R04231, EC 6.3.2.5). Catalysed by phosphopantothenoylcysteine decarboxylase / phosphopantothenate---cysteine ligase: YN1551_0918.
(6) (R)-4'-Phosphopantothenoyl-L-cysteine <=> Pantetheine 4'-phosphate. (R)-4'-Phosphopantothenoyl-L-cysteine <=> Pantetheine 4'-phosphate + CO2 (R03269, EC 4.1.1.36). Catalysed by phosphopantothenoylcysteine decarboxylase / phosphopantothenate---cysteine ligase: YN1551_0918.
(7) Pantetheine 4'-phosphate <=> Dephospho-CoA. Reaction R03035. No gene is listed for this step.
(8) Dephospho-CoA <=> CoA. GTP + Dephospho-CoA <=> GDP + CoA (R12608, EC 2.7.1.237). Catalysed by GTP-dependent dephospho-CoA kinase: YN1551_1122.

## Cobalamin biosynthesis, aerobic, uroporphyrinogen III => precorrin 2 => cobyrinate a,c-diamide (module M00925, partly present)
(1) Uroporphyrinogen III <=> Precorrin 2. Reaction R03194 (YN1551_0338, YN1551_2833), as in step 1 of module M00924.
(2) Precorrin 2 <=> Precorrin 3A. S-Adenosyl-L-methionine + Precorrin 2 <=> S-Adenosyl-L-homocysteine + Precorrin 3A + H+ (R03948, EC 2.1.1.130). Catalysed by precorrin-2/cobalt-factor-2 C20-methyltransferase: YN1551_0109.
(3) Precorrin 3A <=> Precorrin 3B. Reaction R05217. No gene is listed for this step.
(4) Precorrin 3B <=> Precorrin 4. S-Adenosyl-L-methionine + Precorrin 3B <=> S-Adenosyl-L-homocysteine + Precorrin 4 (R05180, EC 2.1.1.131). Catalysed by precorrin-3B C17-methyltransferase / cobalt-factor III methyltransferase: YN1551_0112.
(5) Precorrin 4 <=> Precorrin 5. S-Adenosyl-L-methionine + Precorrin 4 <=> S-Adenosyl-L-homocysteine + Precorrin 5 (R05181, EC 2.1.1.133). Catalysed by precorrin-4/cobalt-precorrin-4 C11-methyltransferase: YN1551_0108.
(6) Precorrin 5 <=> Precorrin 6X. Reaction R05219. No gene is listed for this step.
(7) Precorrin 6X <=> Precorrin 6Y. Reaction R05150. No gene is listed for this step.
(8) Precorrin 6Y <=> Precorrin 8X. Reaction R05149. No gene is listed for this step.
(9) Precorrin 8X <=> Hydrogenobyrinate (R05177, EC 5.4.99.61). Catalysed by precorrin-8X/cobalt-precorrin-8 methylmutase: YN1551_0113.
(10) Hydrogenobyrinate <=> Hydrogenobyrinate a,c diamide. Hydrogenobyrinate + 2 L-Glutamine + 2 ATP + 2 H2O <=> Hydrogenobyrinate a,c diamide + 2 Orthophosphate + 2 L-Glutamate + 2 ADP (R05224, EC 6.3.5.9). Catalysed by cobyrinic acid a,c-diamide synthase: YN1551_1111.
(11) Hydrogenobyrinate a,c diamide <=> Cob(II)yrinate a,c diamide. Reaction R05227. No gene is listed for this step.

## PreQ1 biosynthesis, GTP => 7-Aminomethyl-7-deazaguanine (module M00988, partly present)
(1) GTP <=> Formamidopyrimidine nucleoside triphosphate. GTP + H2O <=> Formamidopyrimidine nucleoside triphosphate (R00428, EC 3.5.4.16). Catalysed by GTP cyclohydrolase IA: YN1551_1070.
(2) Formamidopyrimidine nucleoside triphosphate <=> 2,5-Diaminopyrimidine nucleoside triphosphate. Formamidopyrimidine nucleoside triphosphate + H2O <=> 2,5-Diaminopyrimidine nucleoside triphosphate + Formate (R05046, EC 3.5.4.16). Catalysed by GTP cyclohydrolase IA: YN1551_1070.
(3) 2,5-Diaminopyrimidine nucleoside triphosphate <=> 2,5-Diamino-6-(5'-triphosphoryl-3',4'-trihydroxy-2'-oxopentyl)-amino-4-oxopyrimidine (R05048, EC 3.5.4.16). Catalysed by GTP cyclohydrolase IA: YN1551_1070.
(4) 2,5-Diamino-6-(5'-triphosphoryl-3',4'-trihydroxy-2'-oxopentyl)-amino-4-oxopyrimidine <=> 7,8-Dihydroneopterin 3'-triphosphate. 7,8-Dihydroneopterin 3'-triphosphate + H2O <=> 2,5-Diamino-6-(5'-triphosphoryl-3',4'-trihydroxy-2'-oxopentyl)-amino-4-oxopyrimidine (R04639, EC 3.5.4.16). Catalysed by GTP cyclohydrolase IA: YN1551_1070.
(5) 7,8-Dihydroneopterin 3'-triphosphate <=> 6-Carboxy-5,6,7,8-tetrahydropterin. Reaction R09959. No gene is listed for this step.
(6) 6-Carboxy-5,6,7,8-tetrahydropterin <=> 7-Carboxy-7-carbaguanine. 6-Carboxy-5,6,7,8-tetrahydropterin <=> 7-Carboxy-7-carbaguanine + Ammonia (R10002, EC 4.3.99.3). Catalysed by 7-carboxy-7-deazaguanine synthase: YN1551_1323.
(7) 7-Carboxy-7-carbaguanine <=> 7-Cyano-7-carbaguanine. 2 ATP + Ammonia + 7-Carboxy-7-carbaguanine <=> 2 AMP + 2 Diphosphate + 7-Cyano-7-carbaguanine (R09978, EC 6.3.4.20). Catalysed by 7-cyano-7-deazaguanine synthase: YN1551_0689, YN1551_1237.
(8) 7-Cyano-7-carbaguanine <=> 7-Aminomethyl-7-carbaguanine. Reaction R07605. No gene is listed for this step.

## Methylcitrate cycle (module M00982, partly present)
(1) Oxaloacetate + Propanoyl-CoA <=> 2-Methylcitrate. Reaction R00931. No gene is listed for this step.
(2) 2-Methylcitrate <=> 2-Methyl-trans-aconitate. Reaction R11263. No gene is listed for this step.
(3) 2-Methyl-trans-aconitate <=> (Z)-But-2-ene-1,2,3-tricarboxylate. Reaction R11264. No gene is listed for this step.
* Alternative to steps 2-3: 2-Methylcitrate <=> (Z)-But-2-ene-1,2,3-tricarboxylate. 2-Methylcitrate <=> (Z)-But-2-ene-1,2,3-tricarboxylate + H2O (R04424, EC 4.2.1.79). Catalysed by 2-methylcitrate dehydratase: YN1551_3091.
(4) (Z)-But-2-ene-1,2,3-tricarboxylate <=> (2S,3R)-3-Hydroxybutane-1,2,3-tricarboxylate. (2S,3R)-3-Hydroxybutane-1,2,3-tricarboxylate <=> (Z)-But-2-ene-1,2,3-tricarboxylate + H2O (R04425, EC 4.2.1.99). Catalysed by aconitate hydratase A / 2-methylisocitrate dehydratase: YN1551_1731, YN1551_2083.
(5) (2S,3R)-3-Hydroxybutane-1,2,3-tricarboxylate <=> Succinate. (2S,3R)-3-Hydroxybutane-1,2,3-tricarboxylate <=> Pyruvate + Succinate (R00409, EC 4.1.3.30). Catalysed by isocitrate/methylisocitrate lyase: YN1551_2349; methylisocitrate lyase: YN1551_3090.
(6) Succinate <=> Fumarate. Reaction R02164 (YN1551_2759, YN1551_2760, YN1551_2761, YN1551_2762), as in step 8 of module M00009.
(7) Fumarate <=> (S)-Malate. Reaction R01082 (YN1551_1709), as in step 9 of module M00009.
(8) (S)-Malate <=> Oxaloacetate. Reaction R00342 (YN1551_3092), as in step 10 of module M00009.

## Formaldehyde assimilation, serine pathway (module M00346, partly present)
(1) Glycine <=> L-Serine. 5,10-Methylenetetrahydrofolate + Glycine + H2O <=> Tetrahydrofolate + L-Serine (R00945, EC 2.1.2.1). Catalysed by glycine hydroxymethyltransferase: YN1551_1249.
(2) L-Serine <=> Hydroxypyruvate. Reaction R00588. No gene is listed for this step.
(3) Hydroxypyruvate <=> D-Glycerate. Reaction R01388. No gene is listed for this step.
(4) D-Glycerate <=> 2-Phospho-D-glycerate. D-Glycerate + ATP <=> 2-Phospho-D-glycerate + ADP (R08572, EC 2.7.1.165). Catalysed by glycerate 2-kinase: YN1551_1361.
(5) 2-Phospho-D-glycerate <=> Phosphoenolpyruvate. Reaction R00658 (YN1551_1555), as in step 2 of module M00003.
(6) Phosphoenolpyruvate <=> Oxaloacetate. Reaction R00345 (YN1551_0069), as in step 3 of module M00374.
(7) Oxaloacetate <=> (S)-Malate. Reaction R00342 (YN1551_3092), as in step 10 of module M00009.
(8) (S)-Malate <=> L-Malyl-CoA. Reaction R01256. No gene is listed for this step.
(9) L-Malyl-CoA <=> Glyoxylate. Reaction R00473. No gene is listed for this step.
(10) Glyoxylate <=> Glycine. Reaction R00588. No gene is listed for this step.

## NAD biosynthesis, aspartate => quinolinate => NAD (module M00115, partly present)
(1) L-Aspartate <=> Iminoaspartate. L-Aspartate + Oxygen <=> Iminoaspartate + Hydrogen peroxide (R00481, EC 1.4.3.16). Catalysed by L-aspartate oxidase: YN1551_1635.
(2) Iminoaspartate <=> Quinolinate. Quinolinate + 2 H2O + Orthophosphate <=> Iminoaspartate + Glycerone phosphate (R04292, EC 2.5.1.72). Catalysed by quinolinate synthase: YN1551_1636.
(3) Quinolinate <=> Nicotinate D-ribonucleotide. Nicotinate D-ribonucleotide + Diphosphate + CO2 <=> Quinolinate + 5-Phospho-alpha-D-ribose 1-diphosphate (R03348, EC 2.4.2.19). Catalysed by nicotinate-nucleotide pyrophosphorylase (carboxylating): YN1551_1634.
(4) Nicotinate D-ribonucleotide <=> Deamino-NAD+. ATP + Nicotinate D-ribonucleotide <=> Diphosphate + Deamino-NAD+ (R03005, EC 2.7.7.1). Catalysed by nicotinamide-nucleotide adenylyltransferase: YN1551_0959.
(5) Deamino-NAD+ <=> NAD+. ATP + Deamino-NAD+ + Ammonia <=> AMP + Diphosphate + NAD+ (R00189, EC 6.3.1.5). Catalysed by NAD+ synthase: YN1551_3159.

## Pyrimidine deoxyribonucleotide biosynthesis, UDP => dTTP (module M00938, partly present)
(1) UDP <=> dUDP. Reaction R02018 (YN1551_1570, YN1551_2898), as in step 7 of module M00053.
(2) dUDP <=> dUTP. Reaction R02331 (YN1551_0936), as in step 8 of module M00053.
(3) dUTP <=> dUMP. Reaction R02100. No gene is listed for this step.
(4) dUMP <=> dTMP. 5,10-Methylenetetrahydrofolate + dUMP + NADPH + H+ <=> Tetrahydrofolate + dTMP + NADP+ (R06613, EC 2.1.1.148). Catalysed by thymidylate synthase (FAD): YN1551_1028.
(5) dTMP <=> dTDP. ATP + dTMP <=> ADP + dTDP (R02094, EC 2.7.4.9). Catalysed by dTMP kinase: YN1551_1487, YN1551_2686, YN1551_2687.
(6) dTDP <=> dTTP. ATP + dTDP <=> ADP + dTTP (R02093, EC 2.7.4.6). Catalysed by nucleoside-diphosphate kinase: YN1551_0936.

## Riboflavin biosynthesis, fungi, GTP => riboflavin/FMN/FAD (module M00911, partly present)
(1) GTP <=> 2,5-Diamino-6-(5-phospho-D-ribosylamino)pyrimidin-4(3H)-one. Reaction R00425. No gene is listed for this step.
(2) 2,5-Diamino-6-(5-phospho-D-ribosylamino)pyrimidin-4(3H)-one => 2,5-Diamino-6-(5-phospho-D-ribitylamino)pyrimidin-4(3H)-one. 2,5-Diamino-6-(5-phospho-D-ribosylamino)pyrimidin-4(3H)-one + NADH + H+ <=> 2,5-Diamino-6-(5-phospho-D-ribitylamino)pyrimidin-4(3H)-one + NAD+ (R09375, EC 1.1.1.302). Catalysed by 2,5-diamino-6-(ribosylamino)-4(3H)-pyrimidinone 5'-phosphate reductase: YN1551_2620. Alternatively: 2,5-Diamino-6-(5-phospho-D-ribosylamino)pyrimidin-4(3H)-one + NADPH + H+ <=> 2,5-Diamino-6-(5-phospho-D-ribitylamino)pyrimidin-4(3H)-one + NADP+ (R09376, EC 1.1.1.302). Catalysed by 2,5-diamino-6-(ribosylamino)-4(3H)-pyrimidinone 5'-phosphate reductase: YN1551_2620.
(3) 2,5-Diamino-6-(5-phospho-D-ribitylamino)pyrimidin-4(3H)-one <=> 5-Amino-6-(5'-phospho-D-ribitylamino)uracil. Reaction R09377. No gene is listed for this step.
(4) 5-Amino-6-(5'-phospho-D-ribitylamino)uracil <=> 5-Amino-6-(1-D-ribitylamino)uracil. Reaction R07280. No gene is listed for this step.
(5) New starting compound: D-Ribulose 5-phosphate <=> L-3,4-Dihydroxybutan-2-one 4-phosphate. D-Ribulose 5-phosphate <=> L-3,4-Dihydroxybutan-2-one 4-phosphate + Formate (R07281, EC 4.1.99.12). Catalysed by 3,4-dihydroxy 2-butanone 4-phosphate synthase: YN1551_1109.
(6) 5-Amino-6-(1-D-ribitylamino)uracil + L-3,4-Dihydroxybutan-2-one 4-phosphate <=> 6,7-Dimethyl-8-(D-ribityl)lumazine. 5-Amino-6-(1-D-ribitylamino)uracil + L-3,4-Dihydroxybutan-2-one 4-phosphate <=> 6,7-Dimethyl-8-(D-ribityl)lumazine + 2 H2O + Orthophosphate (R04457, EC 2.5.1.78). Catalysed by 6,7-dimethyl-8-ribityllumazine synthase: YN1551_1107.
(7) 6,7-Dimethyl-8-(D-ribityl)lumazine <=> Riboflavin. 2 6,7-Dimethyl-8-(D-ribityl)lumazine <=> Riboflavin + 5-Amino-6-(1-D-ribitylamino)uracil (R00066, EC 2.5.1.9). Catalysed by riboflavin synthase: YN1551_1108.
(8) Riboflavin <=> FMN. Reaction R00549. No gene is listed for this step.
(9) FMN <=> FAD. ATP + FMN <=> Diphosphate + FAD (R00161, EC 2.7.7.2). Catalysed by FAD synthetase: YN1551_1591.

## Trehalose biosynthesis, D-glucose-1P => trehalose (module M00565, partly present)
(1) D-Glucose 1-phosphate <=> ADP-glucose. Reaction R00948. No gene is listed for this step.
(2) ADP-glucose <=> Amylose. ADP-glucose + Amylose <=> ADP + Amylose (R02421, EC 2.4.1.21). Catalysed by starch synthase: YN1551_1626.
(3) Amylose <=> Starch. Reaction R02110. No gene is listed for this step.
(4) Starch <=> Maltodextrin. Starch + n H2O <=> (n+1) Maltodextrin (R11261, EC 3.2.1.68). Catalysed by isoamylase: YN1551_2617.
(5) Maltodextrin <=> 1-alpha-D-[(1->4)-alpha-D-Glucosyl](n-1)-alpha-D-glucopyranoside (R01824, EC 5.4.99.15). Catalysed by (1->4)-alpha-D-glucan 1-alpha-D-glucosylmutase: YN1551_2618.
(6) 1-alpha-D-[(1->4)-alpha-D-Glucosyl](n-1)-alpha-D-glucopyranoside <=> alpha,alpha-Trehalose. 1-alpha-D-[(1->4)-alpha-D-Glucosyl](n-1)-alpha-D-glucopyranoside + H2O <=> alpha,alpha-Trehalose + Maltodextrin (R11256, EC 3.2.1.141). Catalysed by maltooligosyltrehalose trehalohydrolase: YN1551_2616.

## Thiamine biosynthesis, archaea, AIR (+ NAD+) => TMP/TPP (module M00896, partly present)
(1) Glycine + NAD+ <=> ADP-5-ethyl-4-methylthiazole-2-carboxylate. NAD+ + Glycine + Hydrogen sulfide <=> Nicotinamide + ADP-5-ethyl-4-methylthiazole-2-carboxylate + 3 H2O (R12026, EC 2.4.2.59). Catalysed by sulfide-dependent adenosine diphosphate thiazole synthase: YN1551_1140.
(2) ADP-5-ethyl-4-methylthiazole-2-carboxylate <=> 2-(2-Carboxy-4-methylthiazol-5-yl)ethyl phosphate. Reaction R10711. No gene is listed for this step.
(3) New starting compound: Aminoimidazole ribotide <=> 4-Amino-2-methyl-5-(phosphooxymethyl)pyrimidine. Reaction R03472. No gene is listed for this step.
(4) 4-Amino-2-methyl-5-(phosphooxymethyl)pyrimidine <=> 4-Amino-5-hydroxymethyl-2-methylpyrimidine diphosphate. ATP + 4-Amino-2-methyl-5-(phosphooxymethyl)pyrimidine <=> ADP + 4-Amino-5-hydroxymethyl-2-methylpyrimidine diphosphate (R04509, EC 2.7.4.7). Catalysed by hydroxymethylpyrimidine kinase / phosphomethylpyrimidine kinase / thiamine-phosphate diphosphorylase: YN1551_2791.
(5) 4-Amino-5-hydroxymethyl-2-methylpyrimidine diphosphate + 2-(2-Carboxy-4-methylthiazol-5-yl)ethyl phosphate <=> Thiamin monophosphate. 4-Amino-5-hydroxymethyl-2-methylpyrimidine diphosphate + 2-(2-Carboxy-4-methylthiazol-5-yl)ethyl phosphate <=> Thiamin monophosphate + Diphosphate + CO2 (R10712, EC 2.5.1.3). Catalysed by hydroxymethylpyrimidine kinase / phosphomethylpyrimidine kinase / thiamine-phosphate diphosphorylase: YN1551_2791; thiamine-phosphate diphosphorylase: YN1551_0714.
(6) Thiamin monophosphate <=> Thiamin diphosphate. ATP + Thiamin monophosphate <=> ADP + Thiamin diphosphate (R00617, EC 2.7.4.16). Catalysed by thiamine-monophosphate kinase: YN1551_0944.

## Phenylalanine biosynthesis, chorismate => phenylpyruvate => phenylalanine (module M00024, partly present)
(1) Chorismate <=> Prephenate (R01715, EC 5.4.99.5). Catalysed by chorismate mutase / prephenate dehydrogenase: YN1551_1009.
(2) Prephenate <=> Phenylpyruvate. Prephenate <=> Phenylpyruvate + H2O + CO2 (R01373, EC 4.2.1.51). Catalysed by prephenate dehydratase: YN1551_0951.
(3) Phenylpyruvate <=> L-Phenylalanine. L-Phenylalanine + 2-Oxoglutarate <=> Phenylpyruvate + L-Glutamate (R00694, EC 2.6.1.1, 2.6.1.9). Catalysed by aspartate aminotransferase: YN1551_1538; histidinol-phosphate aminotransferase: YN1551_1154, YN1551_1292.

## Tyrosine biosynthesis, chorismate => HPP => tyrosine (module M00025, partly present)
(1) Chorismate <=> Prephenate. Reaction R01715 (YN1551_1009), as in step 1 of module M00024.
(2) Prephenate <=> 3-(4-Hydroxyphenyl)pyruvate. Prephenate + NAD+ <=> 3-(4-Hydroxyphenyl)pyruvate + CO2 + NADH + H+ (R01728, EC 1.3.1.12). Catalysed by chorismate mutase / prephenate dehydrogenase: YN1551_1009.
(3) 3-(4-Hydroxyphenyl)pyruvate <=> L-Tyrosine. L-Tyrosine + 2-Oxoglutarate <=> 3-(4-Hydroxyphenyl)pyruvate + L-Glutamate (R00734, EC 2.6.1.1, 2.6.1.9). Catalysed by aspartate aminotransferase: YN1551_1538; histidinol-phosphate aminotransferase: YN1551_1154, YN1551_1292.

## Methionine degradation (module M00035, partly present)
(1) L-Methionine <=> S-Adenosyl-L-methionine. Orthophosphate + Diphosphate + S-Adenosyl-L-methionine <=> ATP + L-Methionine + H2O (R00177, EC 2.5.1.6). Catalysed by S-adenosylmethionine synthetase: YN1551_0861.
(2) S-Adenosyl-L-methionine <=> S-Adenosyl-L-homocysteine. S-Adenosyl-L-methionine + DNA cytosine <=> S-Adenosyl-L-homocysteine + 5-Methylcytosine in DNA (R04858, EC 2.1.1.37). Catalysed by DNA (cytosine-5)-methyltransferase 1: YN1551_0971.
(3) S-Adenosyl-L-homocysteine <=> L-Homocysteine. S-Adenosyl-L-homocysteine + H2O <=> Adenosine + L-Homocysteine (R00192, EC 3.13.2.1). Catalysed by adenosylhomocysteinase: YN1551_1460.
(4) L-Serine + L-Homocysteine <=> L-Cystathionine. Reaction R01290. No gene is listed for this step.

## Guanine ribonucleotide biosynthesis, IMP => GDP,GTP (module M00050, partly present)
(1) IMP <=> Xanthosine 5'-phosphate. Reaction R01130. No gene is listed for this step.
(2) Xanthosine 5'-phosphate <=> GMP. ATP + Xanthosine 5'-phosphate + Ammonia <=> AMP + Diphosphate + GMP (R01230, EC 6.3.5.2). Catalysed by GMP synthase (glutamine-hydrolysing): YN1551_0655, YN1551_2847. Alternatively: ATP + Xanthosine 5'-phosphate + L-Glutamine + H2O <=> AMP + Diphosphate + GMP + L-Glutamate (R01231, EC 6.3.5.2). Catalysed by GMP synthase (glutamine-hydrolysing): YN1551_0655, YN1551_2847.
(3) GMP <=> GDP. Reaction R00332. No gene is listed for this step.
(4) GDP <=> GTP. ATP + GDP <=> ADP + GTP (R00330, EC 2.7.4.6). Catalysed by nucleoside-diphosphate kinase: YN1551_0936.

## Polyamine biosynthesis, arginine => agmatine => putrescine => spermidine (module M00133, partly present)
(1) L-Arginine <=> Agmatine. Reaction R00566. No gene is listed for this step.
(2) Agmatine <=> Putrescine. Agmatine + H2O <=> Putrescine + Urea (R01157, EC 3.5.3.11). Catalysed by agmatinase: YN1551_1149.
(3) New starting compound: S-Adenosyl-L-methionine <=> S-Adenosylmethioninamine. S-Adenosyl-L-methionine + H+ <=> S-Adenosylmethioninamine + CO2 (R00178, EC 4.1.1.50). Catalysed by S-adenosylmethionine decarboxylase: YN1551_1244, YN1551_1286.
(4) S-Adenosylmethioninamine + Putrescine <=> Spermidine. S-Adenosylmethioninamine + Putrescine <=> 5'-Methylthioadenosine + Spermidine (R01920, EC 2.5.1.16). Catalysed by spermidine synthase: YN1551_1461.

## Pentose phosphate pathway, non-oxidative phase, fructose-6P => ribose-5P (module M00007, partly present)
(1) D-Fructose 6-phosphate + D-Glyceraldehyde 3-phosphate <=> D-Erythrose 4-phosphate + D-Xylulose 5-phosphate (R01067, EC 2.2.1.1). Catalysed by transketolase: YN1551_1007, YN1551_1008.
(2) D-Erythrose 4-phosphate + D-Fructose 6-phosphate <=> Sedoheptulose 7-phosphate + D-Glyceraldehyde 3-phosphate. Reaction R08575. No gene is listed for this step.
(3) Sedoheptulose 7-phosphate + D-Glyceraldehyde 3-phosphate <=> D-Ribose 5-phosphate + D-Xylulose 5-phosphate (R01641, EC 2.2.1.1). Catalysed by transketolase: YN1551_1007, YN1551_1008.
(4) D-Xylulose 5-phosphate <=> D-Ribulose 5-phosphate. Reaction R01529. No gene is listed for this step.
(5) D-Ribulose 5-phosphate <=> D-Ribose 5-phosphate. Reaction R01056 (YN1551_1619), as in step 3 of module M00580.

## Isoleucine biosynthesis, pyruvate => 2-oxobutanoate (module M00535, partly present)
(1) Pyruvate <=> (R)-2-Methylmalate. Reaction R07399. No gene is listed for this step.
(2) (R)-2-Methylmalate <=> 2-Methylmaleate. (R)-2-Methylmalate <=> 2-Methylmaleate + H2O (R03896, EC 4.2.1.35). Catalysed by 3-isopropylmalate/(R)-2-methylmalate dehydratase large subunit: YN1551_2867; 3-isopropylmalate/(R)-2-methylmalate dehydratase small subunit: YN1551_2866.
(3) 2-Methylmaleate <=> D-erythro-3-Methylmalate. 2-Methylmaleate + H2O <=> D-erythro-3-Methylmalate (R03898, EC 4.2.1.35). Catalysed by 3-isopropylmalate/(R)-2-methylmalate dehydratase large subunit: YN1551_2867; 3-isopropylmalate/(R)-2-methylmalate dehydratase small subunit: YN1551_2866.
(4) D-erythro-3-Methylmalate <=> 2-Oxobutanoate. 2-Oxobutanoate + CO2 + NADH + H+ <=> D-erythro-3-Methylmalate + NAD+ (R00994, EC 1.1.1.85). Catalysed by 3-isopropylmalate dehydrogenase: YN1551_1431.

## Thiamine salvage pathway, HMP/HET => TMP (module M00899, partly present)
(1) 5-(2-Hydroxyethyl)-4-methylthiazole <=> 4-Methyl-5-(2-phosphooxyethyl)thiazole. Reaction R04448. No gene is listed for this step.
(2) New starting compound: 4-Amino-5-hydroxymethyl-2-methylpyrimidine <=> 4-Amino-2-methyl-5-(phosphooxymethyl)pyrimidine. ATP + 4-Amino-5-hydroxymethyl-2-methylpyrimidine <=> ADP + 4-Amino-2-methyl-5-(phosphooxymethyl)pyrimidine (R03471, EC 2.7.1.49). Catalysed by hydroxymethylpyrimidine kinase / phosphomethylpyrimidine kinase / thiamine-phosphate diphosphorylase: YN1551_2791.
(3) 4-Amino-2-methyl-5-(phosphooxymethyl)pyrimidine <=> 4-Amino-5-hydroxymethyl-2-methylpyrimidine diphosphate. Reaction R04509 (YN1551_2791), as in step 4 of module M00896.
(4) 4-Amino-5-hydroxymethyl-2-methylpyrimidine diphosphate + 4-Methyl-5-(2-phosphooxyethyl)thiazole <=> Thiamin monophosphate. 4-Amino-5-hydroxymethyl-2-methylpyrimidine diphosphate + 4-Methyl-5-(2-phosphooxyethyl)thiazole <=> Diphosphate + Thiamin monophosphate (R03223, EC 2.5.1.3). Catalysed by hydroxymethylpyrimidine kinase / phosphomethylpyrimidine kinase / thiamine-phosphate diphosphorylase: YN1551_2791; thiamine-phosphate diphosphorylase: YN1551_0714.

## UDP-Glc biosynthesis, Glc => UDP-Glc (module M00549, partly present)
(1) alpha-D-Glucose <=> alpha-D-Glucose 6-phosphate. Reaction R01786 or R02189. No gene is listed for this step.
(2) alpha-D-Glucose 6-phosphate <=> D-Glucose 1-phosphate. D-Glucose 1-phosphate <=> alpha-D-Glucose 6-phosphate (R00959, EC 5.4.2.2). Catalysed by phosphomannomutase / phosphoglucomutase: YN1551_0869.
(3) D-Glucose 1-phosphate <=> UDP-glucose. UTP + D-Glucose 1-phosphate <=> Diphosphate + UDP-glucose (R00289, EC 2.7.7.9). Catalysed by UTP--glucose-1-phosphate uridylyltransferase: YN1551_2333, YN1551_2406.

## Galactose degradation, Leloir pathway, galactose => alpha-D-glucose-1P (module M00632, partly present)
(1) D-Galactose <=> alpha-D-Galactose (R10619, EC 5.1.3.3). Catalysed by aldose 1-epimerase: YN1551_0147.
(2) alpha-D-Galactose <=> alpha-D-Galactose 1-phosphate. Reaction R01092. No gene is listed for this step.
(3) alpha-D-Galactose 1-phosphate + UDP-glucose <=> UDP-alpha-D-galactose + D-Glucose 1-phosphate. Reaction R00955. No gene is listed for this step.
(4) UDP-alpha-D-galactose <=> UDP-glucose. UDP-glucose <=> UDP-alpha-D-galactose (R00291, EC 5.1.3.2). Catalysed by UDP-glucose 4-epimerase: YN1551_0821.

## Heme biosynthesis, archaea, siroheme => heme (module M00847, partly present)
(1) Siroheme <=> 12,18-Didecarboxysiroheme. Reaction R12000. No gene is listed for this step.
(2) 12,18-Didecarboxysiroheme <=> Fe-coproporphyrin III (R12001). Catalysed by Fe-coproporphyrin III synthase: YN1551_1848.
(3) Fe-coproporphyrin III <=> Heme. Fe-coproporphyrin III + 2 S-Adenosyl-L-methionine <=> Heme + 2 CO2 + 2 5'-Deoxyadenosine + 2 L-Methionine (R12002, EC 1.3.98.6). Catalysed by AdoMet-dependent heme synthase: YN1551_1849.

## Lipoic acid biosynthesis, plants and bacteria, octanoyl-ACP => dihydrolipoyl-E2/H (module M00881, partly present)
(1) Octanoyl-[acp] <=> [Lipoyl-carrier protein E2]-N6-octanoyl-L-lysine. Reaction R12427. No gene is listed for this step.
(2) [Lipoyl-carrier protein E2]-N6-octanoyl-L-lysine <=> Enzyme N6-(dihydrolipoyl)lysine. [Lipoyl-carrier protein E2]-N6-octanoyl-L-lysine + [Fe-S] cluster scaffold protein carrying a [4Fe-4S]2+ cluster + 2 S-Adenosyl-L-methionine + 2 Reduced [2Fe-2S] ferredoxin + 8 H+ <=> Enzyme N6-(dihydrolipoyl)lysine + [Fe-S] cluster scaffold protein + 2 Hydrogen sulfide + 4 Fe2+ + 2 L-Methionine + 2 5'-Deoxyadenosine + 2 Oxidized [2Fe-2S] ferredoxin (R12423, EC 2.8.1.8). Catalysed by lipoyl synthase: YN1551_0568.
(3) From the substrate of step 1: Octanoyl-[acp] <=> [Glycine cleavage system H]-N6-octanoyl-L-lysine. Reaction R12428. No gene is listed for this step.
(4) [Glycine cleavage system H]-N6-octanoyl-L-lysine <=> Dihydrolipoylprotein. [Glycine cleavage system H]-N6-octanoyl-L-lysine + [Fe-S] cluster scaffold protein carrying a [4Fe-4S]2+ cluster + 2 S-Adenosyl-L-methionine + 2 Reduced [2Fe-2S] ferredoxin + 8 H+ <=> Dihydrolipoylprotein + [Fe-S] cluster scaffold protein + 2 Hydrogen sulfide + 4 Fe2+ + 2 L-Methionine + 2 5'-Deoxyadenosine + 2 Oxidized [2Fe-2S] ferredoxin (R12424, EC 2.8.1.8). Catalysed by lipoyl synthase: YN1551_0568.

## UDP-Xyl/L-Ara biosynthesis, UDP-Glc => UDP-Xyl => UDP-L-Ala (module M00997, partly present)
(1) UDP-glucose <=> UDP-glucuronate. UDP-glucose + H2O + 2 NAD+ <=> UDP-glucuronate + 2 NADH + 2 H+ (R00286, EC 1.1.1.22). Catalysed by UDPglucose 6-dehydrogenase: YN1551_2332, YN1551_2405.
(2) UDP-glucuronate <=> UDP-D-xylose. UDP-glucuronate <=> UDP-D-xylose + CO2 (R01384, EC 4.1.1.35). Catalysed by UDP-glucuronate decarboxylase: YN1551_2331, YN1551_2404.
(3) UDP-D-xylose <=> UDP-L-arabinose. Reaction R01473. No gene is listed for this step.

## Zeaxanthin biosynthesis, lycopene => beta-carotene => zeaxanthin (module M01045, partly present)
(1) Lycopene <=> gamma-Carotene. Reaction R05341. No gene is listed for this step.
(2) gamma-Carotene <=> beta-Carotene. Reaction R03824. No gene is listed for this step.
(3) beta-Carotene => beta-Cryptoxanthin. beta-Carotene + 2 Reduced ferredoxin + H+ + Oxygen <=> beta-Cryptoxanthin + 2 Oxidized ferredoxin + H2O (R07558, EC 1.14.15.24). Catalysed by beta-carotene 3-hydroxylase: YN1551_0909.
(4) beta-Cryptoxanthin => Zeaxanthin. beta-Cryptoxanthin + 2 Reduced ferredoxin + H+ + Oxygen <=> Zeaxanthin + 2 Oxidized ferredoxin + H2O (R07559, EC 1.14.15.24). Catalysed by beta-carotene 3-hydroxylase: YN1551_0909.

## Further reactions
* Acetoacetyl-[acp] <=> (3R)-3-Hydroxybutanoyl-[acyl-carrier protein]. (3R)-3-Hydroxybutanoyl-[acyl-carrier protein] + NADP+ <=> Acetoacetyl-[acp] + NADPH + H+ (R04533, EC 1.1.1.100). Catalysed by 3-oxoacyl-[acyl-carrier protein] reductase: YN1551_0086, YN1551_0100, YN1551_1614, YN1551_2899.
* 3-Oxohexanoyl-[acp] <=> (3R)-3-Hydroxyhexanoyl-[acyl-carrier protein]. (3R)-3-Hydroxyhexanoyl-[acyl-carrier protein] + NADP+ <=> 3-Oxohexanoyl-[acp] + NADPH + H+ (R04953, EC 1.1.1.100). Catalysed by 3-oxoacyl-[acyl-carrier protein] reductase: YN1551_0086, YN1551_0100, YN1551_1614, YN1551_2899.
* 3-Oxooctanoyl-[acp] <=> (3R)-3-Hydroxyoctanoyl-[acyl-carrier protein]. (3R)-3-Hydroxyoctanoyl-[acyl-carrier protein] + NADP+ <=> 3-Oxooctanoyl-[acp] + NADPH + H+ (R04536, EC 1.1.1.100). Catalysed by 3-oxoacyl-[acyl-carrier protein] reductase: YN1551_0086, YN1551_0100, YN1551_1614, YN1551_2899.
* 3-Oxodecanoyl-[acp] <=> (3R)-3-Hydroxydecanoyl-[acyl-carrier protein]. (3R)-3-Hydroxydecanoyl-[acyl-carrier protein] + NADP+ <=> 3-Oxodecanoyl-[acp] + NADPH (R04534, EC 1.1.1.100). Catalysed by 3-oxoacyl-[acyl-carrier protein] reductase: YN1551_0086, YN1551_0100, YN1551_1614, YN1551_2899.
* 3-Oxododecanoyl-[acp] <=> (3R)-3-Hydroxydodecanoyl-[acyl-carrier protein]. (3R)-3-Hydroxydodecanoyl-[acyl-carrier protein] + NADP+ <=> 3-Oxododecanoyl-[acp] + NADPH + H+ (R04964, EC 1.1.1.100). Catalysed by 3-oxoacyl-[acyl-carrier protein] reductase: YN1551_0086, YN1551_0100, YN1551_1614, YN1551_2899.
* 3-Oxotetradecanoyl-[acp] <=> (3R)-3-Hydroxytetradecanoyl-[acyl-carrier protein]. (3R)-3-Hydroxytetradecanoyl-[acyl-carrier protein] + NADP+ <=> 3-Oxotetradecanoyl-[acp] + NADPH + H+ (R04566, EC 1.1.1.100). Catalysed by 3-oxoacyl-[acyl-carrier protein] reductase: YN1551_0086, YN1551_0100, YN1551_1614, YN1551_2899.
* 3-Oxohexadecanoyl-[acp] <=> (3R)-3-Hydroxypalmitoyl-[acyl-carrier protein]. (3R)-3-Hydroxypalmitoyl-[acyl-carrier protein] + NADP+ <=> 3-Oxohexadecanoyl-[acp] + NADPH + H+ (R04543, EC 1.1.1.100). Catalysed by 3-oxoacyl-[acyl-carrier protein] reductase: YN1551_0086, YN1551_0100, YN1551_1614, YN1551_2899.
* 3-Oxo-OPC8-CoA <=> OPC6-CoA. OPC6-CoA + Acetyl-CoA <=> CoA + 3-Oxo-OPC8-CoA (R07891, EC 2.3.1.16). Catalysed by acetyl-CoA acyltransferase: YN1551_2896.
